Arginine and proline metabolism in an organism or community that the file does not name
Subsystem of Rmarinus_578_model (steinng/rmarinus), a genome-scale metabolic model of an organism or community that the file does not name. It holds 14 reactions and 12 genes.

- L-Arginine + H2O => L-Citrulline + Ammonium in the cytosol. L-Arginine deiminase (EC 3.5.3.6), encoded by peg.2516 [RMAR_RS12445].
- N2-Acetyl-L-ornithine + 2-Oxoglutarate <=> N-Acetyl-L-glutamate 5-semialdehyde + L-Glutamate in the cytosol. acetylornithine transaminase (EC 2.6.1.11), encoded by peg.953 [RMAR_RS04700].
- N-Acetyl-L-glutamate 5-semialdehyde + NADP+ + Phosphate <=> N-Acetyl-L-glutamyl 5-phosphate + H+ + NADPH in the cytosol. N-acetyl-g-glutamyl-phosphate reductase (EC 1.2.1.38), encoded by peg.954 [RMAR_RS04705].
- L-Glutamate + 2 H+ + NADH <=> L-Glutamate 5-semialdehyde + H2O + NAD+ in the cytosol. L-glutamate gamma-semialdehyde dehydrogenase (EC 1.2.1.88), encoded by peg.1244 [RMAR_RS06125].
- L-Glutamate 5-semialdehyde => 1-Pyrroline-5-carboxylate + H2O + H+ in the cytosol. L-glutamate 5-semialdehyde dehydratase (spontaneous), no gene assigned. Spontaneus reaction
- 1-Pyrroline-5-carboxylate + 2 H+ + NADPH => NADP+ + L-Proline in the cytosol. pyrroline-5-carboxylate reductase(nadph) (EC 1.5.1.2), encoded by peg.1591 [RMAR_RS07825].
- FAD + L-Proline => 1-Pyrroline-5-carboxylate + FADH2 + H+ in the cytosol. Proline dehydrogenase (EC 1.5.99.8), encoded by peg.178 [RMAR_RS00930].
- 1-Pyrroline-5-carboxylate + 2 H+ + NADH => NAD+ + L-Proline in the cytosol. pyrroline-5-carboxylate reductase(nadh) (EC 1.5.1.2), encoded by peg.1591 [RMAR_RS07825].
- 1-Pyrroline-5-carboxylate + 2 H2O + NAD+ => L-Glutamate + H+ + NADH in the cytosol. 1-pyrroline-5-carboxylate dehydrogenase (EC 1.2.1.88, 1.5.1.12), encoded by peg.1244 [RMAR_RS06125].
- Acetyl-CoA + L-Glutamate => N-Acetyl-L-glutamate + CoA + H+ in the cytosol. N-acetylglutamate synthase (EC 2.3.1.1), encoded by peg.2710 [RMAR_RS13420] or peg.2603 [RMAR_RS12885].
- N-Acetyl-L-glutamate + ATP => N-Acetyl-L-glutamyl 5-phosphate + ADP in the cytosol. acetylglutamate kinase (EC 2.7.2.8), encoded by peg.951 [RMAR_RS04690].
- N2-Acetyl-L-ornithine + H2O => Acetate + Ornithine in the cytosol. acetylornithine deacetylase (EC 3.5.1.16), encoded by peg.1641 [RMAR_RS08075] or peg.373 [RMAR_RS01905]. Urea cycle. Unknown directionality, but one directional in BT model and KEGG, in MetaCyc this enzyme is one directional in one case but bidirectional in onother... Gibbs free energy about -2 kcal/mol
- N2-Acetyl-L-ornithine + Carbamoyl phosphate => N-acetyl-L-citrulline + H+ + Phosphate in the cytosol. N-acetylornithine carbamoyltransferase (EC 2.1.3.9), encoded by peg.952 [RMAR_RS04695].
- N-acetyl-L-citrulline + H2O => Acetate + L-Citrulline in the cytosol. acetylornithine deacetylase (EC 3.5.1.16), encoded by peg.1641 [RMAR_RS08075] or peg.373 [RMAR_RS01905].

Genes: peg.2516, peg.1591, peg.1244, peg.178, peg.2710, peg.2603, peg.951, peg.954, peg.953, peg.1641, peg.373, peg.952